Sulfur metabolism in an organism or community that the file does not name
Subsystem of SRR9222407.asm1 (Gibbons-Lab/2021_microbiome_course_data), a genome-scale metabolic model of an organism or community that the file does not name. It holds 4 reactions and 3 genes.
The model file names no subsystems; reactions are grouped by the subsystem or pathway that their identifiers have in BiGG, VMH, KEGG or MetaCyc, so a group may be only a fragment of its pathway.

- Adenosine 5'-phosphosulfate + Reduced thioredoxin -> AMP + 2 H+ + Sulfite + Oxidized thioredoxin in the cytosol. Adenosine 5'-phosphosulfate reductase; (EC 1.8.4.10), encoded by k141_3179_1.
- Reduced FMN + O2 + Taurine -> Aminoacetaldehyde + FMN C17H19N4O9P + H2O + H+ + Sulfite in the cytosol. FMNH2 dependent monooxygenase, no gene assigned.
- Aminoacetaldehyde + H2O + NAD+ <-> Glycine + 2 H+ + NADH in the cytosol. Aminoacetaldehyde oxidation, encoded by k141_637_6.
- 2 H+ [periplasm] + 3 Menaquinol 8 [cytosol] + Sulfite [periplasm] -> 3 H2O [periplasm] + Hydrogen sulfide [periplasm] + 3 Menaquinone 8 [cytosol]. Sulfite reductase (menaquinol) periplasmic, encoded by k141_1528_2.

Genes: k141_637_6, k141_3179_1, k141_1528_2